A KEGG organism pathway
Organism: Notothenia coriiceps (black rockcod) (Eukaryotes > Animals > Fishes > other Teleostei)
Derived from the reference map by orthology, which does not show that the pathway is active here.

Reactions:
- epsilon-Caprolactone => 6-Hydroxyhexanoic acid. epsilon-Caprolactone + H2O <=> 6-Hydroxyhexanoic acid (R03751, EC 3.1.1.17). Catalysed by gluconolactonase: rgn (104961844).
- 6-Hydroxyhexanoic acid => Adipate semialdehyde. 6-Hydroxyhexanoic acid + NADP+ <=> Adipate semialdehyde + NADPH + H+ (R05231, EC 1.1.1.2). Catalysed by alcohol dehydrogenase (NADP+): akr1a1a (104947807), akr1a1b (104956412).
- 1-Hydroxymethylnaphthalene => 1-Naphthaldehyde. 1-Hydroxymethylnaphthalene + NAD+ <=> 1-Naphthaldehyde + NADH + H+ (R06917, EC 1.1.1.1). Catalysed by S-(hydroxymethyl)glutathione dehydrogenase / alcohol dehydrogenase: 104955196, 104956216, 104956960, adh5 (104964166), 104964167, 104964173.
- (2-Naphthyl)methanol => 2-Naphthaldehyde. (2-Naphthyl)methanol + NAD+ <=> 2-Naphthaldehyde + NADH + H+ (R06927, EC 1.1.1.1). Catalysed by S-(hydroxymethyl)glutathione dehydrogenase / alcohol dehydrogenase: 104955196, 104956216, 104956960, adh5, 104964167, 104964173.

This pathway is Degradation of aromatic compounds - Notothenia coriiceps (black rockcod).
KEGG pathway ncc01220
Class: Pathway map

Microorganisms are known to be capable of degrading diverse chemical substances including man-made chemicals in the environment that are mostly aromatic compounds. This diagram illustrates combination patterns of reaction modules for biodegradation of aromatic compounds, consisting of three main types of ring dihydroxylation modules, followed by meta- or ortho-cleavage modules, together with an optional preprocessing module for converting methyl group to carboxyl group on the aromatic ring.
